A KEGG organism pathway
Organism: Allobosea vestrisii (Prokaryotes > Bacteria > Alphaproteobacteria > Allobosea) (part 1 of 3)
Derived from the reference map by orthology, which does not show that the pathway is active here.

Reaction sequence 1:
(1) beta-D-Glucose 6-phosphate <=> D-Glucono-1,5-lactone 6-phosphate. beta-D-Glucose 6-phosphate + NADP+ <=> D-Glucono-1,5-lactone 6-phosphate + NADPH + H+ (R02736, EC 1.1.1.363, 1.1.1.49). Catalysed by glucose-6-phosphate 1-dehydrogenase: zwf (QO058_22375). Alternatively: beta-D-Glucose 6-phosphate + NAD+ <=> D-Glucono-1,5-lactone 6-phosphate + NADH + H+ (R10907, EC 1.1.1.363). Catalysed by glucose-6-phosphate 1-dehydrogenase: zwf.
(2) D-Glucono-1,5-lactone 6-phosphate <=> 6-Phospho-D-gluconate. D-Glucono-1,5-lactone 6-phosphate + H2O <=> 6-Phospho-D-gluconate (R02035, EC 3.1.1.31). Catalysed by 6-phosphogluconolactonase: pgl (QO058_22380); 6-phosphogluconolactonase: QO058_04660.
(3) 6-Phospho-D-gluconate <=> D-Ribulose 5-phosphate. 6-Phospho-D-gluconate + NADP+ <=> D-Ribulose 5-phosphate + CO2 + NADPH + H+ (R01528, EC 1.1.1.44). Catalysed by 6-phosphogluconate dehydrogenase: gnd (QO058_02950). Alternatively: 6-Phospho-D-gluconate + NAD+ <=> D-Ribulose 5-phosphate + CO2 + NADH + H+ (R10221, EC 1.1.1.343). Catalysed by 6-phosphogluconate dehydrogenase: gnd.
(4) D-Ribulose 5-phosphate <=> D-Xylulose 5-phosphate (R01529, EC 5.1.3.1). Catalysed by ribulose-phosphate 3-epimerase: rpe (QO058_04300).
(5) From the product of step 3: D-Ribulose 5-phosphate <=> D-Ribose 5-phosphate. D-Ribose 5-phosphate <=> D-Ribulose 5-phosphate (R01056, EC 5.3.1.6). Catalysed by ribose 5-phosphate isomerase A: rpiA (QO058_26070).
(6) D-Ribose 5-phosphate + D-Xylulose 5-phosphate <=> Sedoheptulose 7-phosphate + D-Glyceraldehyde 3-phosphate. Sedoheptulose 7-phosphate + D-Glyceraldehyde 3-phosphate <=> D-Ribose 5-phosphate + D-Xylulose 5-phosphate (R01641, EC 2.2.1.1). Catalysed by transketolase: tkt (QO058_07395).
(7) Sedoheptulose 7-phosphate + D-Glyceraldehyde 3-phosphate <=> D-Erythrose 4-phosphate + D-Fructose 6-phosphate (R08575, EC 2.2.1.2). Catalysed by transaldolase: tal (QO058_21895).
(8) D-Erythrose 4-phosphate + D-Xylulose 5-phosphate <=> D-Fructose 6-phosphate + D-Glyceraldehyde 3-phosphate. D-Fructose 6-phosphate + D-Glyceraldehyde 3-phosphate <=> D-Erythrose 4-phosphate + D-Xylulose 5-phosphate (R01067, EC 2.2.1.1). Catalysed by transketolase: tkt.
(9) D-Fructose 6-phosphate <=> alpha-D-Glucose 6-phosphate. alpha-D-Glucose 6-phosphate <=> D-Fructose 6-phosphate (R13199, EC 5.3.1.9). Catalysed by glucose-6-phosphate isomerase: pgi (QO058_12595).
(10) alpha-D-Glucose 6-phosphate <=> beta-D-Glucose 6-phosphate (R02739, EC 5.3.1.9). Catalysed by glucose-6-phosphate isomerase: pgi.

Reaction sequence 2:
(1) Nitrate <=> Nitrite. Nitrite + Acceptor + H2O <=> Nitrate + Reduced acceptor (R00798, EC 1.7.99.-). Catalysed by assimilatory nitrate reductase catalytic subunit: QO058_28115.
(2) Nitrite <=> Ammonia. Ammonia + 2 H2O + 6 Oxidized ferredoxin <=> Nitrite + 6 Reduced ferredoxin + 6 H+ (R00790, EC 1.7.7.1). Catalysed by ferredoxin-nitrite reductase: QO058_28130. Alternatively: Ammonia + 3 NAD+ + 2 H2O <=> Nitrite + 3 NADH + 3 H+ (R00787, EC 1.7.1.4). Catalysed by nitrite reductase [NAD(P)H] large subunit: QO058_28110. Alternatively: Ammonia + 3 NADP+ + 2 H2O <=> Nitrite + 3 NADPH + 3 H+ (R00789, EC 1.7.1.4). Catalysed by nitrite reductase [NAD(P)H] large subunit: QO058_28110.

Reaction sequence 3:
(1) Ectoine <=> N(alpha)-Acetyl-L-2,4-diaminobutyrate. Ectoine + H2O <=> N(alpha)-Acetyl-L-2,4-diaminobutyrate (R09800, EC 3.5.4.44). Catalysed by ectoine hydrolase: doeA (QO058_09735), QO058_29735.
(2) N(alpha)-Acetyl-L-2,4-diaminobutyrate <=> L-2,4-Diaminobutanoate. N(alpha)-Acetyl-L-2,4-diaminobutyrate + H2O <=> L-2,4-Diaminobutanoate + Acetate (R09801, EC 3.5.1.125). Catalysed by N2-acetyl-L-2,4-diaminobutanoate deacetylase: doeB (QO058_09730), QO058_10195, QO058_27775.
(3) L-2,4-Diaminobutanoate <=> L-Aspartate 4-semialdehyde. L-Glutamate + L-Aspartate 4-semialdehyde <=> 2-Oxoglutarate + L-2,4-Diaminobutanoate (R06977, EC 2.6.1.76). Catalysed by L-2,4-diaminobutyrate transaminase: QO058_09700.
(4) L-Aspartate 4-semialdehyde <=> L-Aspartate. L-Aspartate 4-semialdehyde + NAD+ + H2O <=> L-Aspartate + NADH + H+ (R09805, EC 1.2.1.-). Catalysed by aspartate-semialdehyde dehydrogenase: QO058_09705.

Reaction sequence 4:
(1) Phthalate <=> cis-4,5-Dihydroxycyclohexa-1(6),2-diene-1,2-dicarboxylate. Phthalate + Oxygen + NADH + H+ <=> cis-4,5-Dihydroxycyclohexa-1(6),2-diene-1,2-dicarboxylate + NAD+ (R03630, EC 1.14.12.7). Catalysed by phthalate 4,5-dioxygenase: QO058_19460; phthalate 4,5-dioxygenase reductase component: QO058_19455.
(2) cis-4,5-Dihydroxycyclohexa-1(6),2-diene-1,2-dicarboxylate <=> 4,5-Dihydroxyphthalate. cis-4,5-Dihydroxycyclohexa-1(6),2-diene-1,2-dicarboxylate + NAD+ <=> 4,5-Dihydroxyphthalate + NADH + H+ (R05275, EC 1.3.1.64). Catalysed by phthalate 4,5-cis-dihydrodiol dehydrogenase: QO058_19450.
(3) 4,5-Dihydroxyphthalate <=> 3,4-Dihydroxybenzoate. 4,5-Dihydroxyphthalate <=> 3,4-Dihydroxybenzoate + CO2 (R01635, EC 4.1.1.55). Catalysed by 4,5-dihydroxyphthalate decarboxylase: QO058_19495, QO058_25635.

Reaction sequence 5:
(1) Phosphoenolpyruvate + CO2 <=> Oxaloacetate. Orthophosphate + Oxaloacetate <=> H2O + Phosphoenolpyruvate + CO2 (R00345, EC 4.1.1.31). Catalysed by phosphoenolpyruvate carboxylase: QO058_04010.
(2) Oxaloacetate <=> (S)-Malate. (S)-Malate + NAD+ <=> Oxaloacetate + NADH + H+ (R00342, EC 1.1.1.37). Catalysed by malate dehydrogenase: mdh (QO058_09075).

Reaction sequence 6 (genes listed for only part of it):
(1) Acetyl-CoA <=> Acetoacetyl-CoA. 2 Acetyl-CoA <=> CoA + Acetoacetyl-CoA (R00238, EC 2.3.1.9). Catalysed by acetyl-CoA C-acetyltransferase: QO058_08035, QO058_08525, QO058_13280, QO058_22605, bktB (QO058_27730).
(2) Acetoacetyl-CoA <=> (R)-3-Hydroxybutanoyl-CoA. (R)-3-Hydroxybutanoyl-CoA + NADP+ <=> Acetoacetyl-CoA + NADPH + H+ (R01977, EC 1.1.1.36). Catalysed by acetoacetyl-CoA reductase: phbB (QO058_13270).
(3) (R)-3-Hydroxybutanoyl-CoA <=> Crotonoyl-CoA. (R)-3-Hydroxybutanoyl-CoA <=> Crotonoyl-CoA + H2O (R03027, EC 4.2.1.55). Catalysed by 3-hydroxybutyryl-CoA dehydratase: QO058_22650.
(4) Crotonoyl-CoA <=> (2S)-Ethylmalonyl-CoA. (2S)-Ethylmalonyl-CoA + NADP+ <=> Crotonoyl-CoA + CO2 + NADPH + H+ (R09291, EC 1.3.1.85). Catalysed by crotonyl-CoA carboxylase/reductase: ccrA (QO058_26715).
(5) (2S)-Ethylmalonyl-CoA <=> (2R)-Ethylmalonyl-CoA (R09979, EC 5.1.99.1). Catalysed by methylmalonyl-CoA/ethylmalonyl-CoA epimerase: mce (QO058_00280).
(6) (2R)-Ethylmalonyl-CoA <=> (2S)-Methylsuccinyl-CoA. Reaction R09292. No gene is listed for this step.
(7) (2S)-Methylsuccinyl-CoA <=> 2-Methylfumaryl-CoA. (2S)-Methylsuccinyl-CoA + Electron-transferring flavoprotein <=> 2-Methylfumaryl-CoA + Reduced electron-transferring flavoprotein (R09293, EC 1.3.8.12). Catalysed by (2S)-methylsuccinyl-CoA dehydrogenase: QO058_23685.
(8) 2-Methylfumaryl-CoA <=> L-erythro-3-Methylmalyl-CoA. L-erythro-3-Methylmalyl-CoA <=> 2-Methylfumaryl-CoA + H2O (R05076, EC 4.2.1.148). Catalysed by 2-methylfumaryl-CoA hydratase: QO058_14900.
(9) L-erythro-3-Methylmalyl-CoA <=> Propanoyl-CoA + Glyoxylate. Propanoyl-CoA + Glyoxylate <=> L-erythro-3-Methylmalyl-CoA (R00934, EC 4.1.3.24). Catalysed by malyl-CoA/(S)-citramalyl-CoA lyase: QO058_01020.
(10) Glyoxylate <=> L-Malyl-CoA. L-Malyl-CoA <=> Acetyl-CoA + Glyoxylate (R00473, EC 4.1.3.24). Catalysed by malyl-CoA/(S)-citramalyl-CoA lyase: QO058_01020.
(11) L-Malyl-CoA <=> (S)-Malate. Reaction R10612. No gene is listed for this step.
(12) From the product of step 9: Propanoyl-CoA <=> (S)-Methylmalonyl-CoA. ATP + Propanoyl-CoA + HCO3- <=> ADP + Orthophosphate + (S)-Methylmalonyl-CoA (R01859, EC 6.4.1.3). Catalysed by propionyl-CoA carboxylase alpha subunit: QO058_03420.
(13) (S)-Methylmalonyl-CoA <=> (R)-Methylmalonyl-CoA. (R)-Methylmalonyl-CoA <=> (S)-Methylmalonyl-CoA (R02765, EC 5.1.99.1). Catalysed by methylmalonyl-CoA/ethylmalonyl-CoA epimerase: mce.
(14) (R)-Methylmalonyl-CoA <=> Succinyl-CoA (R00833, EC 5.4.99.2). Catalysed by methylmalonyl-CoA mutase: scpA (QO058_25235), QO058_25245.

Reaction sequence 7 (genes listed for only part of it):
(1) Acetyl-CoA <=> Malonyl-CoA. ATP + Acetyl-CoA + HCO3- <=> ADP + Orthophosphate + Malonyl-CoA (R00742, EC 6.4.1.2). Catalysed by acetyl-CoA carboxylase, biotin carboxylase subunit: accC (QO058_02625), accC (QO058_20830); acetyl-CoA carboxylase carboxyl transferase subunit alpha: QO058_13200; acetyl-CoA carboxylase carboxyl transferase subunit beta: accD (QO058_17550); acetyl-CoA carboxylase biotin carboxyl carrier protein: accB (QO058_02630), QO058_20825, QO058_20835.
(2) Malonyl-CoA <=> 3-Oxopropanoate. Reaction R00740. No gene is listed for this step.
(3) 3-Oxopropanoate <=> 3-Hydroxypropanoate. Reaction R09289. No gene is listed for this step.
(4) 3-Hydroxypropanoate <=> 3-Hydroxypropionyl-CoA. Reaction R09286. No gene is listed for this step.
(5) 3-Hydroxypropionyl-CoA <=> Propenoyl-CoA. 3-Hydroxypropionyl-CoA <=> Propenoyl-CoA + H2O (R03045, EC 4.2.1.17). Catalysed by enoyl-CoA hydratase: QO058_16545; 3-hydroxyacyl-CoA dehydrogenase / enoyl-CoA hydratase / 3-hydroxybutyryl-CoA epimerase: QO058_22610.
(6) Propenoyl-CoA <=> Propanoyl-CoA. Propanoyl-CoA + NADP+ <=> Propenoyl-CoA + NADPH + H+ (R00919, EC 1.3.1.-). Catalysed by acrylyl-CoA reductase (NADPH): QO058_24305.
(7) Propanoyl-CoA <=> (S)-Methylmalonyl-CoA. Reaction R01859 (QO058_03420), as in step 12 of reaction sequence 6.
(8) (S)-Methylmalonyl-CoA <=> (R)-Methylmalonyl-CoA. Reaction R02765 (mce), as in step 13 of reaction sequence 6.
(9) (R)-Methylmalonyl-CoA <=> Succinyl-CoA. Reaction R00833 (scpA, QO058_25245), as in step 14 of reaction sequence 6.
(10) Succinyl-CoA <=> Succinate. Reaction R00406. No gene is listed for this step.
(11) Succinate <=> Fumarate. Quinone + Succinate <=> Hydroquinone + Fumarate (R02164, EC 1.3.5.1). Catalysed by succinate dehydrogenase flavoprotein subunit: sdhA (QO058_14875); succinate dehydrogenase iron-sulfur subunit: QO058_14870; succinate dehydrogenase cytochrome b subunit: sdhC (QO058_14885); succinate dehydrogenase membrane anchor subunit: sdhD (QO058_14880).
(12) Fumarate <=> (S)-Malate. (S)-Malate <=> Fumarate + H2O (R01082, EC 4.2.1.2). Catalysed by fumarate hydratase, class I: QO058_21485; fumarate hydratase subunit alpha: QO058_01305; fumarate hydratase subunit beta: QO058_01310; fumarate hydratase, class II: fumC (QO058_05605).
(13) (S)-Malate <=> L-Malyl-CoA. Reaction R00406. No gene is listed for this step.
(14) L-Malyl-CoA <=> Acetyl-CoA + Glyoxylate. Reaction R00473 (QO058_01020), as in step 10 of reaction sequence 6.
(15) From the product of step 6: Propanoyl-CoA <=> L-erythro-3-Methylmalyl-CoA. Reaction R00934 (QO058_01020), as in step 9 of reaction sequence 6.
(16) L-erythro-3-Methylmalyl-CoA <=> 2-Methylfumaryl-CoA. Reaction R05076 (QO058_14900), as in step 8 of reaction sequence 6.
(17) 2-Methylfumaryl-CoA <=> 3-Methylfumaryl-CoA. Reaction R09283. No gene is listed for this step.
(18) 3-Methylfumaryl-CoA <=> (3S)-Citramalyl-CoA. Reaction R09282. No gene is listed for this step.
(19) (3S)-Citramalyl-CoA <=> Acetyl-CoA + Pyruvate (R00237, EC 4.1.3.25). Catalysed by malyl-CoA/(S)-citramalyl-CoA lyase: QO058_01020.

Reaction sequence 8 (genes listed for only part of it):
(1) CO2 + D-Ribulose 1,5-bisphosphate <=> 3-Phospho-D-glycerate. Reaction R00024. No gene is listed for this step.
(2) 3-Phospho-D-glycerate <=> 3-Phospho-D-glyceroyl phosphate. ATP + 3-Phospho-D-glycerate <=> ADP + 3-Phospho-D-glyceroyl phosphate (R01512, EC 2.7.2.3). Catalysed by phosphoglycerate kinase: QO058_07375.
(3) 3-Phospho-D-glyceroyl phosphate <=> D-Glyceraldehyde 3-phosphate. D-Glyceraldehyde 3-phosphate + Orthophosphate + NAD+ <=> 3-Phospho-D-glyceroyl phosphate + NADH + H+ (R01061, EC 1.2.1.12). Catalysed by glyceraldehyde 3-phosphate dehydrogenase (phosphorylating): gap (QO058_07390).
(4) D-Glyceraldehyde 3-phosphate <=> Glycerone phosphate (R01015, EC 5.3.1.1). Catalysed by triosephosphate isomerase (TIM): tpiA (QO058_01770).
(5) D-Glyceraldehyde 3-phosphate + Glycerone phosphate <=> D-Fructose 1,6-bisphosphate. D-Fructose 1,6-bisphosphate <=> Glycerone phosphate + D-Glyceraldehyde 3-phosphate (R01068, EC 4.1.2.13). Catalysed by fructose-bisphosphate aldolase, class II: fba (QO058_07365).
(6) D-Fructose 1,6-bisphosphate <=> D-Fructose 6-phosphate. D-Fructose 1,6-bisphosphate + H2O <=> D-Fructose 6-phosphate + Orthophosphate (R00762, EC 3.1.3.11). Catalysed by fructose-1,6-bisphosphatase II / sedoheptulose-1,7-bisphosphatase: glpX (QO058_27910).
(7) D-Fructose 6-phosphate + D-Glyceraldehyde 3-phosphate <=> D-Erythrose 4-phosphate + D-Xylulose 5-phosphate. Reaction R01067 (tkt), as in step 8 of reaction sequence 1.
(8) D-Erythrose 4-phosphate + Glycerone phosphate <=> Sedoheptulose 1,7-bisphosphate. Sedoheptulose 1,7-bisphosphate <=> Glycerone phosphate + D-Erythrose 4-phosphate (R01829, EC 4.1.2.13). Catalysed by fructose-bisphosphate aldolase, class II: fba.
(9) From the product of step 7: D-Erythrose 4-phosphate + D-Fructose 6-phosphate <=> Sedoheptulose 7-phosphate + D-Glyceraldehyde 3-phosphate. Reaction R08575 (tal), as in step 7 of reaction sequence 1.
(10) From the product of step 8: Sedoheptulose 1,7-bisphosphate <=> Sedoheptulose 7-phosphate. Sedoheptulose 1,7-bisphosphate + H2O <=> Sedoheptulose 7-phosphate + Orthophosphate (R01845, EC 3.1.3.11, 3.1.3.37). Catalysed by fructose-1,6-bisphosphatase II / sedoheptulose-1,7-bisphosphatase: glpX.
(11) Sedoheptulose 7-phosphate + D-Glyceraldehyde 3-phosphate <=> D-Ribose 5-phosphate + D-Xylulose 5-phosphate. Reaction R01641 (tkt), as in step 6 of reaction sequence 1.
(12) D-Ribose 5-phosphate <=> D-Ribulose 5-phosphate. Reaction R01056 (rpiA), as in step 5 of reaction sequence 1.
(13) From the product of step 11: D-Xylulose 5-phosphate <=> D-Ribulose 5-phosphate. Reaction R01529 (rpe), as in step 4 of reaction sequence 1.
(14) D-Ribulose 5-phosphate <=> D-Ribulose 1,5-bisphosphate. Reaction R01523. No gene is listed for this step.

Reaction sequence 9 (genes listed for only part of it):
(1) Acetyl-CoA <=> Pyruvate. Reaction R01196. No gene is listed for this step.
(2) Pyruvate <=> Phosphoenolpyruvate. Reaction R00199. No gene is listed for this step.
(3) Phosphoenolpyruvate <=> Oxaloacetate. Reaction R00345 (QO058_04010), as in step 1 of reaction sequence 5.
(4) Oxaloacetate <=> (S)-Malate. Reaction R00342 (mdh), as in step 2 of reaction sequence 5.
(5) (S)-Malate <=> Fumarate. Reaction R01082 (QO058_21485, QO058_01305, QO058_01310, fumC), as in step 12 of reaction sequence 7.
(6) Fumarate <=> Succinate. Reaction R02164 (sdhA, QO058_14870, sdhC, sdhD), as in step 11 of reaction sequence 7.
(7) Succinate <=> Succinyl-CoA. ATP + Succinate + CoA <=> ADP + Orthophosphate + Succinyl-CoA (R00405, EC 6.2.1.5). Catalysed by succinyl-CoA synthetase alpha subunit: sucD (QO058_09065), sucD (QO058_10370), sucD (QO058_10410); succinyl-CoA synthetase beta subunit: sucC (QO058_09070), sucC (QO058_10365), sucC (QO058_10415).
(8) Succinyl-CoA <=> Succinate semialdehyde. Reaction R09280. No gene is listed for this step.
(9) Succinate semialdehyde <=> 4-Hydroxybutanoic acid. Reaction R09281. No gene is listed for this step.
(10) 4-Hydroxybutanoic acid <=> 4-Hydroxybutyryl-CoA. Reaction R09279. No gene is listed for this step.
(11) 4-Hydroxybutyryl-CoA <=> Crotonoyl-CoA. 4-Hydroxybutyryl-CoA <=> Crotonoyl-CoA + H2O (R10782, EC 4.2.1.120). Catalysed by 4-hydroxybutyryl-CoA dehydratase / vinylacetyl-CoA-Delta-isomerase: QO058_18135.
(12) Crotonoyl-CoA <=> (S)-3-Hydroxybutanoyl-CoA. (S)-3-Hydroxybutanoyl-CoA <=> Crotonoyl-CoA + H2O (R03026, EC 4.2.1.17). Catalysed by enoyl-CoA hydratase: QO058_16545; 3-hydroxyacyl-CoA dehydrogenase / enoyl-CoA hydratase / 3-hydroxybutyryl-CoA epimerase: QO058_22610.
(13) (S)-3-Hydroxybutanoyl-CoA <=> Acetoacetyl-CoA. (S)-3-Hydroxybutanoyl-CoA + NAD+ <=> Acetoacetyl-CoA + NADH + H+ (R01975, EC 1.1.1.35). Catalysed by 3-hydroxyacyl-CoA dehydrogenase / enoyl-CoA hydratase / 3-hydroxybutyryl-CoA epimerase: QO058_22610; 3-hydroxyacyl-CoA dehydrogenase: QO058_08530.
(14) Acetoacetyl-CoA <=> Acetyl-CoA. Reaction R00238 (QO058_08035, QO058_08525, QO058_13280, QO058_22605, bktB), as in step 1 of reaction sequence 6.

Reaction sequence 10:
(1) Phenylacetic acid <=> Phenylacetyl-CoA. ATP + Phenylacetic acid + CoA <=> AMP + Diphosphate + Phenylacetyl-CoA (R02539, EC 6.2.1.30). Catalysed by phenylacetate-CoA ligase: paaF (QO058_10260).
(2) Phenylacetyl-CoA <=> 2-(1,2-Epoxy-1,2-dihydrophenyl)acetyl-CoA. Phenylacetyl-CoA + Oxygen + NADPH + H+ <=> 2-(1,2-Epoxy-1,2-dihydrophenyl)acetyl-CoA + H2O + NADP+ (R09838, EC 1.14.13.149). Catalysed by ring-1,2-phenylacetyl-CoA epoxidase subunit PaaA: paaA (QO058_10210); ring-1,2-phenylacetyl-CoA epoxidase subunit PaaB: paaB (QO058_10215); ring-1,2-phenylacetyl-CoA epoxidase subunit PaaC: paaC (QO058_10220); ring-1,2-phenylacetyl-CoA epoxidase subunit PaaD: paaJ (QO058_10225); ring-1,2-phenylacetyl-CoA epoxidase subunit PaaE: paaK (QO058_10230).
(3) 2-(1,2-Epoxy-1,2-dihydrophenyl)acetyl-CoA <=> 2-Oxepin-2(3H)-ylideneacetyl-CoA (R09837, EC 5.3.3.18). Catalysed by 2-(1,2-epoxy-1,2-dihydrophenyl)acetyl-CoA isomerase: paaG (QO058_10270), QO058_26600, QO058_27765.
(4) 2-Oxepin-2(3H)-ylideneacetyl-CoA <=> 3-Oxo-5,6-dehydrosuberyl-CoA semialdehyde. 2-Oxepin-2(3H)-ylideneacetyl-CoA + H2O <=> 3-Oxo-5,6-dehydrosuberyl-CoA semialdehyde (R09836, EC 3.3.2.12). Catalysed by oxepin-CoA hydrolase / 3-oxo-5,6-dehydrosuberyl-CoA semialdehyde dehydrogenase: paaZ (QO058_10240).
(5) 3-Oxo-5,6-dehydrosuberyl-CoA semialdehyde <=> 3-Oxo-5,6-dehydrosuberyl-CoA. 3-Oxo-5,6-dehydrosuberyl-CoA semialdehyde + NADP+ + H2O <=> 3-Oxo-5,6-dehydrosuberyl-CoA + NADPH + H+ (R09820, EC 1.2.1.91). Catalysed by oxepin-CoA hydrolase / 3-oxo-5,6-dehydrosuberyl-CoA semialdehyde dehydrogenase: paaZ.
(6) 3-Oxo-5,6-dehydrosuberyl-CoA <=> 5-Carboxy-2-pentenoyl-CoA. 3-Oxo-5,6-dehydrosuberyl-CoA + CoA <=> 5-Carboxy-2-pentenoyl-CoA + Acetyl-CoA (R09839, EC 2.3.1.223). Catalysed by 2-(1,2-epoxy-1,2-dihydrophenyl)acetyl-CoA isomerase: paaG, QO058_26600, QO058_27765.
(7) 5-Carboxy-2-pentenoyl-CoA <=> (3S)-3-Hydroxyadipyl-CoA. 5-Carboxy-2-pentenoyl-CoA + H2O <=> (3S)-3-Hydroxyadipyl-CoA (R06942, EC 4.2.1.17). Catalysed by enoyl-CoA hydratase: QO058_16545; 3-hydroxyacyl-CoA dehydrogenase / enoyl-CoA hydratase / 3-hydroxybutyryl-CoA epimerase: QO058_22610.
(8) (3S)-3-Hydroxyadipyl-CoA <=> 3-Oxoadipyl-CoA. (3S)-3-Hydroxyadipyl-CoA + NAD+ <=> 3-Oxoadipyl-CoA + NADH + H+ (R06941, EC 1.1.1.157, 1.1.1.35). Catalysed by 3-hydroxybutyryl-CoA dehydrogenase: QO058_14765; 3-hydroxyacyl-CoA dehydrogenase / enoyl-CoA hydratase / 3-hydroxybutyryl-CoA epimerase: QO058_22610.
(9) 3-Oxoadipyl-CoA <=> Succinyl-CoA. Succinyl-CoA + Acetyl-CoA <=> CoA + 3-Oxoadipyl-CoA (R00829, EC 2.3.1.174). Catalysed by 3-oxoadipyl-CoA thiolase: pcaF (QO058_10205).

Reaction sequence 11 (genes listed for only part of it):
(1) Glycine <=> L-Serine. 5,10-Methylenetetrahydrofolate + Glycine + H2O <=> Tetrahydrofolate + L-Serine (R00945, EC 2.1.2.1). Catalysed by glycine hydroxymethyltransferase: glyA (QO058_27055), QO058_27375.
(2) L-Serine <=> Hydroxypyruvate. L-Serine + Glyoxylate <=> Hydroxypyruvate + Glycine (R00588, EC 2.6.1.45). Catalysed by alanine-glyoxylate transaminase / serine-glyoxylate transaminase / serine-pyruvate transaminase: QO058_05260, QO058_21970.
(3) Hydroxypyruvate <=> D-Glycerate. D-Glycerate + NAD+ <=> Hydroxypyruvate + NADH + H+ (R01388, EC 1.1.1.26, 1.1.1.81). Catalysed by glyoxylate reductase: QO058_19540; glyoxylate/hydroxypyruvate reductase: QO058_11765, QO058_16685.
(4) D-Glycerate <=> 2-Phospho-D-glycerate. D-Glycerate + ATP <=> 2-Phospho-D-glycerate + ADP (R08572, EC 2.7.1.165). Catalysed by glycerate 2-kinase: QO058_19130; glycerate 2-kinase: QO058_08825.
(5) 2-Phospho-D-glycerate <=> Phosphoenolpyruvate. 2-Phospho-D-glycerate <=> Phosphoenolpyruvate + H2O (R00658, EC 4.2.1.11). Catalysed by enolase 1/2/3: eno (QO058_29095).
(6) Phosphoenolpyruvate <=> Oxaloacetate. Reaction R00345 (QO058_04010), as in step 1 of reaction sequence 5.
(7) Oxaloacetate <=> (S)-Malate. Reaction R00342 (mdh), as in step 2 of reaction sequence 5.
(8) (S)-Malate <=> L-Malyl-CoA. Reaction R01256. No gene is listed for this step.
(9) L-Malyl-CoA <=> Glyoxylate. Reaction R00473 (QO058_01020), as in step 10 of reaction sequence 6.
(10) Glyoxylate <=> Glycine. Reaction R00588 (QO058_05260, QO058_21970), as in step 2 of reaction sequence 11.

Reaction sequence 12 (genes listed for only part of it):
(1) Acetyl-CoA <=> Pyruvate. Reaction R01196 or R10866. No gene is listed for this step.
(2) Pyruvate <=> Phosphoenolpyruvate. Reaction R00199 or R00206. No gene is listed for this step.
(3) Phosphoenolpyruvate <=> Oxaloacetate. Reaction R00345 (QO058_04010), as in step 1 of reaction sequence 5.
(4) Oxaloacetate <=> (S)-Malate. Reaction R00342 (mdh), as in step 2 of reaction sequence 5.
(5) (S)-Malate <=> Fumarate. Reaction R01082 (QO058_21485, QO058_01305, QO058_01310, fumC), as in step 12 of reaction sequence 7.
(6) Fumarate <=> Succinate. Reaction R02164 (sdhA, QO058_14870, sdhC, sdhD), as in step 11 of reaction sequence 7.
(7) Succinate <=> Succinyl-CoA. Reaction R00405 (sucD, sucC), as in step 7 of reaction sequence 9.
(8) Succinyl-CoA <=> 2-Oxoglutarate. Reaction R01197. No gene is listed for this step.
(9) 2-Oxoglutarate <=> Isocitrate. Isocitrate + NADP+ <=> 2-Oxoglutarate + CO2 + NADPH + H+ (R00267, EC 1.1.1.42). Catalysed by isocitrate dehydrogenase: QO058_04905.
(10) Isocitrate <=> cis-Aconitate. Isocitrate <=> cis-Aconitate + H2O (R01900, EC 4.2.1.3). Catalysed by aconitate hydratase: acnA (QO058_15670).
(11) cis-Aconitate <=> Citrate. Citrate <=> cis-Aconitate + H2O (R01325, EC 4.2.1.3). Catalysed by aconitate hydratase: acnA.
(12) Citrate <=> (3S)-Citryl-CoA. Reaction R01322. No gene is listed for this step.
(13) (3S)-Citryl-CoA <=> Oxaloacetate + Acetyl-CoA. Reaction R00354. No gene is listed for this step.

Reaction sequence 13 (genes listed for only part of it):
(1) D-Galacturonate <=> D-Tagaturonate (R01983, EC 5.3.1.12). Catalysed by glucuronate isomerase: uxaC (QO058_08430).
(2) D-Tagaturonate <=> D-Altronate. Reaction R02555. No gene is listed for this step.
(3) D-Altronate <=> 2-Dehydro-3-deoxy-D-gluconate. D-Altronate <=> 2-Dehydro-3-deoxy-D-gluconate + H2O (R01540, EC 4.2.1.7). Catalysed by altronate dehydratase large subunit: QO058_26965.
(4) 2-Dehydro-3-deoxy-D-gluconate <=> 2-Dehydro-3-deoxy-6-phospho-D-gluconate. ATP + 2-Dehydro-3-deoxy-D-gluconate <=> ADP + 2-Dehydro-3-deoxy-6-phospho-D-gluconate (R01541, EC 2.7.1.45). Catalysed by 2-dehydro-3-deoxygluconokinase: QO058_07075.
(5) 2-Dehydro-3-deoxy-6-phospho-D-gluconate <=> Pyruvate + D-Glyceraldehyde 3-phosphate. 2-Dehydro-3-deoxy-6-phospho-D-gluconate <=> D-Glyceraldehyde 3-phosphate + Pyruvate (R05605, EC 4.1.2.14). Catalysed by 2-dehydro-3-deoxyphosphogluconate aldolase / (4S)-4-hydroxy-2-oxoglutarate aldolase: eda (QO058_22385).

Reaction sequence 14 (genes listed for only part of it):
(1) S,S-Dimethyl-beta-propiothetin <=> 3-(Methylthio)propanoate. Reaction R10333. No gene is listed for this step.
(2) 3-(Methylthio)propanoate <=> 3-(Methylthio)propanoyl-CoA. ATP + 3-(Methylthio)propanoate + CoA <=> AMP + Diphosphate + 3-(Methylthio)propanoyl-CoA (R10820, EC 6.2.1.44). Catalysed by 3-(methylthio)propionyl---CoA ligase: QO058_07560, QO058_11900.
(3) 3-(Methylthio)propanoyl-CoA <=> 3-(Methylthio)acryloyl-CoA. 3-(Methylthio)propanoyl-CoA + Acceptor <=> 3-(Methylthio)acryloyl-CoA + Reduced acceptor (R11130, EC 1.3.99.41). Catalysed by 3-(methylsulfanyl)propanoyl-CoA dehydrogenase: QO058_22600, QO058_24345.
(4) 3-(Methylthio)acryloyl-CoA <=> Methanethiol + Acetaldehyde. 3-(Methylthio)acryloyl-CoA + 2 H2O <=> Acetaldehyde + Methanethiol + CoA + CO2 (R10936, EC 4.2.1.155). Catalysed by (methylthio)acryloyl-CoA hydratase: QO058_30965.

Reaction sequence 15 (genes listed for only part of it):
(1) Catechol <=> cis,cis-Muconate. Catechol + Oxygen <=> cis,cis-Muconate (R00817, EC 1.13.11.1). Catalysed by catechol 1,2-dioxygenase: QO058_29295, QO058_29340.
(2) cis,cis-Muconate <=> (S)-5-Oxo-2,5-dihydrofuran-2-acetate. Reaction R06989. No gene is listed for this step.
(3) (S)-5-Oxo-2,5-dihydrofuran-2-acetate <=> 2-Oxo-2,3-dihydrofuran-5-acetate. Reaction R06990. No gene is listed for this step.
(4) 2-Oxo-2,3-dihydrofuran-5-acetate <=> 3-Oxoadipate. 2-Oxo-2,3-dihydrofuran-5-acetate + H2O <=> 3-Oxoadipate (R02991, EC 3.1.1.24). Catalysed by 3-oxoadipate enol-lactonase: QO058_12350, pcaD (QO058_19220).

Further reactions:
  Catechol <=> 2-Hydroxymuconate semialdehyde. Catechol + Oxygen <=> 2-Hydroxymuconate semialdehyde (R00816, EC 1.13.11.2). Catalysed by catechol 2,3-dioxygenase: QO058_18300.
  2-Hydroxymuconate <=> gamma-Oxalocrotonate (R03966, EC 5.3.2.6). Catalysed by 4-oxalocrotonate tautomerase: QO058_02110, QO058_20760.
  2-Hydroxy-2,4-pentadienoate <=> 4-Hydroxy-2-oxopentanoate. 2-Hydroxy-2,4-pentadienoate + H2O <=> 4-Hydroxy-2-oxopentanoate (R02601, EC 4.2.1.80). Catalysed by 2-keto-4-pentenoate hydratase: QO058_26755.
  4-Methylcatechol <=> 2-Hydroxy-5-methyl-cis,cis-muconic semialdehyde. 4-Methylcatechol + Oxygen <=> 2-Hydroxy-5-methyl-cis,cis-muconic semialdehyde (R05295, EC 1.13.11.2). Catalysed by catechol 2,3-dioxygenase: QO058_18300.
  2-Hydroxy-5-methyl-cis,cis-muconate <=> 2-Oxo-5-methyl-cis-muconate (R05389, EC 5.3.2.6). Catalysed by 4-oxalocrotonate tautomerase: QO058_02110, QO058_20760.
  Oxaloacetate + Acetyl-CoA <=> Citrate. Citrate + CoA <=> Acetyl-CoA + H2O + Oxaloacetate (R00351, EC 2.3.3.1). Catalysed by citrate synthase: gltA (QO058_01885), QO058_22240.
  Isocitrate <=> Oxalosuccinate. Isocitrate + NADP+ <=> Oxalosuccinate + NADPH + H+ (R01899, EC 1.1.1.42). Catalysed by isocitrate dehydrogenase: QO058_04905.

This pathway is Microbial metabolism in diverse environments - Allobosea vestrisii.
KEGG pathway bves01120
Class: Pathway map
